A KEGG organism pathway
Organism: Cytobacillus spongiae (Prokaryotes > Bacteria > Bacilli > Cytobacillus) (part 2 of 3)
Genes are placed on KEGG's reference pathway by orthology. The organism may not use every step.

[Reaction sequence 15]
(9) Protoporphyrinogen IX <=> Protoporphyrin. Protoporphyrinogen IX + 3 Oxygen <=> Protoporphyrin + 3 Hydrogen peroxide (R03222, EC 1.3.3.4). Catalysed by protoporphyrinogen/coproporphyrinogen III oxidase: hemY (LS684_05540), LS684_11945, LS684_21815.
(10) Protoporphyrin <=> Heme. Protoporphyrin + Fe2+ <=> Heme + 2 H+ (R00310, EC 4.98.1.1). Catalysed by protoporphyrin/coproporphyrin ferrochelatase: hemH (LS684_05535).

[Reaction sequence 16 (genes listed for only part of it)]
(1) L-Aspartate <=> 4-Phospho-L-aspartate. Reaction R00480 (dapG, LS684_15765), as in step 1 of reaction sequence 10.
(2) 4-Phospho-L-aspartate <=> L-Aspartate 4-semialdehyde. Reaction R02291 (asd), as in step 2 of reaction sequence 10.
(3) L-Aspartate 4-semialdehyde <=> (2S,4S)-4-Hydroxy-2,3,4,5-tetrahydrodipicolinate. L-Aspartate 4-semialdehyde + Pyruvate <=> (2S,4S)-4-Hydroxy-2,3,4,5-tetrahydrodipicolinate + H2O (R10147, EC 4.3.3.7). Catalysed by 4-hydroxy-tetrahydrodipicolinate synthase: dapA (LS684_08525), dapA (LS684_20550).
(4) (2S,4S)-4-Hydroxy-2,3,4,5-tetrahydrodipicolinate <=> 2,3,4,5-Tetrahydrodipicolinate. 2,3,4,5-Tetrahydrodipicolinate + NAD+ + H2O <=> (2S,4S)-4-Hydroxy-2,3,4,5-tetrahydrodipicolinate + NADH + H+ (R04198, EC 1.17.1.8). Catalysed by 4-hydroxy-tetrahydrodipicolinate reductase: dapB (LS684_13210). Alternatively: 2,3,4,5-Tetrahydrodipicolinate + NADP+ + H2O <=> (2S,4S)-4-Hydroxy-2,3,4,5-tetrahydrodipicolinate + NADPH + H+ (R04199, EC 1.17.1.8). Catalysed by 4-hydroxy-tetrahydrodipicolinate reductase: dapB.
(5) 2,3,4,5-Tetrahydrodipicolinate <=> LL-2,6-Diaminoheptanedioate. Reaction R07613. No gene is listed for this step.
(6) LL-2,6-Diaminoheptanedioate <=> meso-2,6-Diaminoheptanedioate (R02735, EC 5.1.1.7). Catalysed by diaminopimelate epimerase: dapF (LS684_12090), dapF (LS684_23755).
(7) meso-2,6-Diaminoheptanedioate <=> L-Lysine. meso-2,6-Diaminoheptanedioate <=> L-Lysine + CO2 (R00451, EC 4.1.1.20). Catalysed by diaminopimelate decarboxylase: lysA (LS684_02785).

[Reaction sequence 17 (genes listed for only part of it)]
(1) Ammonia <=> L-Glutamine. ATP + L-Glutamate + Ammonia <=> ADP + Orthophosphate + L-Glutamine (R00253, EC 6.3.1.2). Catalysed by glutamine synthetase: glnA (LS684_08780), glnA (LS684_20910).
(2) L-Glutamine <=> Carbamoyl phosphate. 2 ATP + L-Glutamine + HCO3- + H2O <=> 2 ADP + Orthophosphate + L-Glutamate + Carbamoyl phosphate (R00575, EC 6.3.5.5). Catalysed by carbamoyl-phosphate synthase large subunit: LS684_06020, carB (LS684_07885); carbamoyl-phosphate synthase small subunit: LS684_06015, LS684_07880.
(3) Carbamoyl phosphate <=> L-Citrulline. Carbamoyl phosphate + L-Ornithine <=> Orthophosphate + L-Citrulline (R01398, EC 2.1.3.3). Catalysed by ornithine carbamoyltransferase: argF (LS684_06025).
(4) L-Citrulline <=> N-(L-Arginino)succinate. ATP + L-Citrulline + L-Aspartate <=> AMP + Diphosphate + N-(L-Arginino)succinate (R01954, EC 6.3.4.5). Catalysed by argininosuccinate synthase: LS684_16160.
(5) N-(L-Arginino)succinate <=> L-Arginine. N-(L-Arginino)succinate <=> Fumarate + L-Arginine (R01086, EC 4.3.2.1). Catalysed by argininosuccinate lyase: argH (LS684_16155).
(6) L-Arginine <=> CO2 + Ammonia. Reaction R13308. No gene is listed for this step.

[Reaction sequence 18]
(1) Chorismate <=> Prephenate (R01715, EC 5.4.99.5). Catalysed by chorismate mutase: aroH (LS684_13290); chorismate mutase: LS684_15370; 3-deoxy-7-phosphoheptulonate synthase / chorismate mutase: LS684_16345.
(2) Prephenate <=> Phenylpyruvate. Prephenate <=> Phenylpyruvate + H2O + CO2 (R01373, EC 4.2.1.51). Catalysed by prephenate dehydratase: pheA (LS684_15365).
(3) Phenylpyruvate <=> L-Phenylalanine. L-Phenylalanine + 2-Oxoglutarate <=> Phenylpyruvate + L-Glutamate (R00694, EC 2.6.1.1, 2.6.1.9). Catalysed by aspartate aminotransferase: LS684_13145; histidinol-phosphate aminotransferase: hisC.

[Reaction sequence 19 (genes listed for only part of it)]
(1) D-Glucose 1-phosphate <=> ADP-glucose. ATP + D-Glucose 1-phosphate <=> Diphosphate + ADP-glucose (R00948, EC 2.7.7.27). Catalysed by glucose-1-phosphate adenylyltransferase: LS684_16915, LS684_16920.
(2) ADP-glucose <=> Amylose. ADP-glucose + Amylose <=> ADP + Amylose (R02421, EC 2.4.1.21). Catalysed by starch synthase: glgA (LS684_16910).
(3) Amylose <=> Starch (R02110, EC 2.4.1.18). Catalysed by 1,4-alpha-glucan branching enzyme: glgB (LS684_16925).
(4) Starch <=> Maltodextrin. Reaction R11261. No gene is listed for this step.
(5) Maltodextrin <=> 1-alpha-D-[(1->4)-alpha-D-Glucosyl](n-1)-alpha-D-glucopyranoside. Reaction R01824. No gene is listed for this step.
(6) 1-alpha-D-[(1->4)-alpha-D-Glucosyl](n-1)-alpha-D-glucopyranoside <=> alpha,alpha-Trehalose. Reaction R11256. No gene is listed for this step.

[Further reactions]
  trans,trans-Farnesyl diphosphate <=> Presqualene diphosphate. 2 trans,trans-Farnesyl diphosphate <=> Diphosphate + Presqualene diphosphate (R00702, EC 2.5.1.96). Catalysed by 4,4'-diapophytoene synthase: LS684_05850.
  3-Oxo-OPC8-CoA <=> OPC6-CoA. OPC6-CoA + Acetyl-CoA <=> CoA + 3-Oxo-OPC8-CoA (R07891, EC 2.3.1.16). Catalysed by acetyl-CoA acyltransferase: LS684_01990, LS684_17765.
  3-Oxo-OPC6-CoA <=> OPC4-CoA. OPC4-CoA + Acetyl-CoA <=> CoA + 3-Oxo-OPC6-CoA (R07895, EC 2.3.1.16). Catalysed by acetyl-CoA acyltransferase: LS684_01990, LS684_17765.
  3-Oxo-OPC4-CoA <=> (+)-7-Isojasmonic acid CoA. (+)-7-Isojasmonic acid CoA + Acetyl-CoA <=> CoA + 3-Oxo-OPC4-CoA (R07899, EC 2.3.1.16). Catalysed by acetyl-CoA acyltransferase: LS684_01990, LS684_17765.
  15-cis-Phytoene <=> all-trans-Phytofluene. 15-cis-Phytoene + Acceptor <=> all-trans-Phytofluene + Reduced acceptor (R09692, EC 1.3.99.28, 1.3.99.29, 1.3.99.31). Catalysed by phytoene desaturase: crtI (LS684_05840), crtI (LS684_05845), crtI (LS684_23860).
  all-trans-Phytofluene <=> all-trans-zeta-Carotene. all-trans-Phytofluene + Acceptor <=> all-trans-zeta-Carotene + Reduced acceptor (R04787, EC 1.3.99.28, 1.3.99.29, 1.3.99.31). Catalysed by phytoene desaturase: crtI.
  all-trans-zeta-Carotene <=> all-trans-Neurosporene. all-trans-zeta-Carotene + Reduced acceptor + Oxygen <=> all-trans-Neurosporene + 2 H2O + Acceptor (R04798, EC 1.3.99.26, 1.3.99.28, 1.3.99.31). Catalysed by phytoene desaturase: crtI.
  all-trans-Neurosporene <=> Lycopene. all-trans-Neurosporene + Reduced acceptor + Oxygen <=> Lycopene + Acceptor + 2 H2O (R04800, EC 1.3.99.26, 1.3.99.31). Catalysed by phytoene desaturase: crtI.
  Acetyl-CoA <=> Acetoacetyl-CoA. 2 Acetyl-CoA <=> CoA + Acetoacetyl-CoA (R00238, EC 2.3.1.16, 2.3.1.9). Catalysed by acetyl-CoA C-acetyltransferase: LS684_09330, LS684_13750, LS684_19475; acetyl-CoA acyltransferase: LS684_01990, LS684_17765.
  2-Phosphoglycolate <=> Glycolate. 2-Phosphoglycolate + H2O <=> Glycolate + Orthophosphate (R01334, EC 3.1.3.18). Catalysed by phosphoglycolate phosphatase: LS684_06535.
  Glycolate + Oxygen <=> Glyoxylate + Hydrogen peroxide (R00475, EC 1.1.3.15). Catalysed by glycolate dehydrogenase FAD-linked subunit: glcD (LS684_06835); glycolate dehydrogenase iron-sulfur subunit: LS684_06830.
  Glycine <=> L-Serine. 5,10-Methylenetetrahydrofolate + Glycine + H2O <=> Tetrahydrofolate + L-Serine (R00945, EC 2.1.2.1). Catalysed by glycine hydroxymethyltransferase: LS684_19315.
  Hydroxypyruvate <=> D-Glycerate. D-Glycerate + NAD+ <=> Hydroxypyruvate + NADH + H+ (R01388, EC 1.1.1.26). Catalysed by glyoxylate reductase: LS684_17505.
  Glycine <=> Ammonia. Glycine + Tetrahydrofolate + NAD+ <=> 5,10-Methylenetetrahydrofolate + Ammonia + CO2 + NADH + H+ (R01221, EC 1.4.1.27). Catalysed by glycine cleavage system P protein (glycine dehydrogenase) subunit 1: gcvPA (LS684_14310); glycine cleavage system P protein (glycine dehydrogenase) subunit 2: gcvPB (LS684_14305); dihydrolipoyl dehydrogenase: lpdA (LS684_07345), lpdA (LS684_14060); glycine cleavage system T protein (aminomethyltransferase): gcvT (LS684_14315); glycine cleavage system H protein: gcvH (LS684_17750).
  2-Methoxy-6-all-trans-polyprenyl-1,4-benzoquinol <=> 5-Methoxy-2-methyl-3-(all-trans-polyprenyl)benzene-1,4-diol. S-Adenosyl-L-methionine + 2-Methoxy-6-all-trans-polyprenyl-1,4-benzoquinol <=> S-Adenosyl-L-homocysteine + 5-Methoxy-2-methyl-3-(all-trans-polyprenyl)benzene-1,4-diol (R09737, EC 2.1.1.201). Catalysed by demethylmenaquinone methyltransferase / 2-methoxy-6-polyprenyl-1,4-benzoquinol methylase: LS684_13320.
  Anthraniloyl-CoA <=> 2-Methylquinolin-4-ol. Anthraniloyl-CoA + 2 Malonyl-CoA <=> 2-Methylquinolin-4-ol + 3 CO2 + 3 CoA (R12049, EC 2.3.1.-). Catalysed by acyl carrier protein: LS684_08075.
  Indoleglycerol phosphate <=> Indole. Indoleglycerol phosphate <=> Indole + D-Glyceraldehyde 3-phosphate (R02340, EC 4.2.1.20). Catalysed by tryptophan synthase alpha chain: trpA; tryptophan synthase beta chain: trpB.
  L-Methionine <=> S-Adenosyl-L-methionine. Orthophosphate + Diphosphate + S-Adenosyl-L-methionine <=> ATP + L-Methionine + H2O (R00177, EC 2.5.1.6). Catalysed by S-adenosylmethionine synthetase: metK (LS684_16750).
  Fe-coproporphyrin III <=> Heme. Fe-coproporphyrin III + 2 S-Adenosyl-L-methionine <=> Heme + 2 CO2 + 2 5'-Deoxyadenosine + 2 L-Methionine (R12002, EC 1.3.98.6). Catalysed by AdoMet-dependent heme synthase: LS684_05940.
  Fe-coproporphyrin III <=> Heme. Fe-coproporphyrin III + 2 Hydrogen peroxide <=> Heme + 2 CO2 + 4 H2O (R11522, EC 1.3.98.5). Catalysed by hydrogen peroxide-dependent heme synthase: LS684_19575.
  Kanosamine 6-phosphate <=> Kanosamine. Kanosamine 6-phosphate + H2O <=> Kanosamine + Orthophosphate (R10547, EC 3.1.3.92). Catalysed by kanosamine-6-phosphate phosphatase: LS684_18460.
  L-Arogenate <=> L-Phenylalanine. L-Arogenate <=> L-Phenylalanine + H2O + CO2 (R00691, EC 4.2.1.51). Catalysed by prephenate dehydratase: pheA.
  Presqualene diphosphate <=> 4,4'-Diapophytoene. Presqualene diphosphate <=> 4,4'-Diapophytoene + Diphosphate (R09793, EC 2.5.1.96). Catalysed by 4,4'-diapophytoene synthase: LS684_05850.
  4,4'-Diaponeurosporenic acid <=> Glucosyl-4,4'-diaponeurosporenoate (R07655, EC 2.4.1.-). Catalysed by 4,4'-diaponeurosporenoate glycosyltransferase: LS684_23210.
  trans,trans-Farnesyl diphosphate <=> di-trans,poly-cis-Undecaprenyl diphosphate. trans,trans-Farnesyl diphosphate + 8 Isopentenyl diphosphate <=> di-trans,poly-cis-Undecaprenyl diphosphate + 8 Diphosphate (R06447, EC 2.5.1.31). Catalysed by undecaprenyl diphosphate synthase: LS684_08405.
  trans,trans-Farnesyl diphosphate <=> all-trans-Heptaprenyl diphosphate. trans,trans-Farnesyl diphosphate + 4 Isopentenyl diphosphate <=> all-trans-Heptaprenyl diphosphate + 4 Diphosphate (R09247, EC 2.5.1.30). Catalysed by heptaprenyl diphosphate synthase component 1: LS684_13325; heptaprenyl diphosphate synthase component 2: hepT (LS684_13315).
  Acyl-carrier protein + Malonyl-CoA <=> Malonyl-[acyl-carrier protein]. Malonyl-CoA + Acyl-carrier protein <=> CoA + Malonyl-[acyl-carrier protein] (R01626, EC 2.3.1.39). Catalysed by [acyl-carrier-protein] S-malonyltransferase: fabD (LS684_08065).
  Acetyl-CoA <=> Malonyl-CoA. ATP + Acetyl-CoA + HCO3- <=> ADP + Orthophosphate + Malonyl-CoA (R00742, EC 6.4.1.2). Catalysed by acetyl-CoA carboxylase, biotin carboxylase subunit: LS684_07660, accC (LS684_14180); acetyl-CoA carboxylase carboxyl transferase subunit alpha: accA (LS684_16070); acetyl-CoA carboxylase carboxyl transferase subunit beta: accD (LS684_16075); acetyl-CoA carboxylase biotin carboxyl carrier protein: LS684_07665, LS684_10840, accB (LS684_14185).
  Acetaldehyde <=> Acetate. Acetaldehyde + NAD+ + H2O <=> Acetate + NADH + H+ (R00710, EC 1.2.1.3). Catalysed by aldehyde dehydrogenase (NAD+): LS684_10745.
  Acetate <=> Acetyl-CoA. ATP + Acetate + CoA <=> AMP + Diphosphate + Acetyl-CoA (R00235, EC 6.2.1.1). Catalysed by acetyl-CoA synthetase: LS684_16230, acsA (LS684_16310).
  Propanoyl-CoA + Acetyl-CoA <=> 2-Methylacetoacetyl-CoA. Propanoyl-CoA + Acetyl-CoA <=> CoA + 2-Methylacetoacetyl-CoA (R00927, EC 2.3.1.16). Catalysed by acetyl-CoA acyltransferase: LS684_01990, LS684_17765.
  Malonyl-CoA <=> Dodecanoyl-[acyl-carrier protein]. Malonyl-CoA + Acetyl-CoA <=> Dodecanoyl-[acyl-carrier protein] (R11671). Catalysed by 3-oxoacyl-[acyl-carrier protein] reductase: LS684_02755, fabG (LS684_05695), fabG (LS684_08070), LS684_08585, fabG (LS684_09325), LS684_12225, LS684_20610, fabG (LS684_22755), LS684_23885; enoyl-[acyl-carrier protein] reductase I: fabI (LS684_06250); [acyl-carrier-protein] S-malonyltransferase: fabD.
  L-Aspartate <=> Oxaloacetate. L-Aspartate + 2-Oxoglutarate <=> Oxaloacetate + L-Glutamate (R00355, EC 2.6.1.1). Catalysed by aspartate aminotransferase: LS684_13145.
  Oxaloacetate <=> Phosphoenolpyruvate. ATP + Oxaloacetate <=> ADP + Phosphoenolpyruvate + CO2 (R00341, EC 4.1.1.49). Catalysed by phosphoenolpyruvate carboxykinase (ATP): pckA (LS684_16760).
  Glycerone phosphate <=> sn-Glycerol 1-phosphate. sn-Glycerol 1-phosphate + NAD+ <=> Glycerone phosphate + NADH + H+ (R05679, EC 1.1.1.261). Catalysed by glycerol-1-phosphate dehydrogenase [NAD(P)+]: LS684_11075, LS684_21690.
  sn-Glycerol 1-phosphate <=> Heptaprenylglyceryl phosphate. sn-Glycerol 1-phosphate + all-trans-Heptaprenyl diphosphate <=> Heptaprenylglyceryl phosphate + Diphosphate (R12699, EC 2.5.1.-). Catalysed by heptaprenylglyceryl phosphate synthase: LS684_02345.
  Heptaprenylglycerol <=> Diacetylheptaprenylglycerol. Heptaprenylglycerol + 2 Acetyl-CoA <=> Diacetylheptaprenylglycerol + 2 CoA (R12701, EC 2.3.1.-). Catalysed by heptaprenylglycerol acetyltransferase: LS684_18375.
  Glycerone phosphate <=> sn-Glycerol 1-phosphate. sn-Glycerol 1-phosphate + NADP+ <=> Glycerone phosphate + NADPH + H+ (R05680, EC 1.1.1.261). Catalysed by glycerol-1-phosphate dehydrogenase [NAD(P)+]: LS684_11075, LS684_21690.
  Pyruvate <=> Phosphoenolpyruvate. ATP + Pyruvate <=> ADP + Phosphoenolpyruvate (R00200, EC 2.7.1.40). Catalysed by pyruvate kinase: pyk (LS684_16060).
  Pyruvate <=> Acetyl-CoA. Pyruvate + CoA + NAD+ <=> Acetyl-CoA + CO2 + NADH + H+ (R00209, EC 1.2.1.104). Catalysed by pyruvate dehydrogenase E1 component subunit alpha: pdhA (LS684_07330); pyruvate dehydrogenase E1 component subunit beta: LS684_07335; dihydrolipoyl dehydrogenase: lpdA; pyruvate dehydrogenase E2 component (dihydrolipoyllysine-residue acetyltransferase): LS684_07340.
  Pyruvate <=> Acetyl-CoA. 2 Reduced ferredoxin + Acetyl-CoA + CO2 + 2 H+ <=> 2 Oxidized ferredoxin + Pyruvate + CoA (R01196, EC 1.2.7.1, 1.2.7.11). Catalysed by pyruvate ferredoxin oxidoreductase alpha subunit: LS684_06905; pyruvate ferredoxin oxidoreductase gamma subunit: LS684_06900; 2-oxoglutarate/2-oxoacid ferredoxin oxidoreductase subunit alpha: LS684_20665; 2-oxoglutarate/2-oxoacid ferredoxin oxidoreductase subunit beta: LS684_08640, LS684_20670.
  Sinapyl alcohol <=> Syringyl lignin (R03919, EC 1.11.1.21). Catalysed by catalase-peroxidase: katG (LS684_02630).
  L-Tyrosine <=> 3-(4-Hydroxyphenyl)pyruvate. L-Tyrosine + 2-Oxoglutarate <=> 3-(4-Hydroxyphenyl)pyruvate + L-Glutamate (R00734, EC 2.6.1.1, 2.6.1.9). Catalysed by aspartate aminotransferase: LS684_13145; histidinol-phosphate aminotransferase: hisC.
  Coniferyl alcohol <=> Guaiacyl lignin (R02596, EC 1.11.1.21). Catalysed by catalase-peroxidase: katG.
  4-Coumaryl alcohol <=> p-Hydroxyphenyl lignin (R04007, EC 1.11.1.21). Catalysed by catalase-peroxidase: katG.
  Dimethylallyl diphosphate <=> tRNA containing 6-isopentenyladenosine. Dimethylallyl diphosphate + tRNA adenine <=> Diphosphate + tRNA containing 6-isopentenyladenosine (R01122, EC 2.5.1.75). Catalysed by tRNA dimethylallyltransferase: miaA (LS684_08740), miaA (LS684_20875).
  Dimethylallyl diphosphate <=> 1-Hydroxy-2-methyl-2-butenyl 4-diphosphate. Dimethylallyl diphosphate + 2 Oxidized ferredoxin + H2O <=> 1-Hydroxy-2-methyl-2-butenyl 4-diphosphate + 2 Reduced ferredoxin + 2 H+ (R08210, EC 1.17.7.4). Catalysed by 4-hydroxy-3-methylbut-2-en-1-yl diphosphate reductase: LS684_14710.
  Menaquinone <=> Menaquinol. Menaquinone + H+ + NADH <=> Menaquinol + NAD+ (R02964, EC 1.6.5.2). Catalysed by NAD(P)H dehydrogenase (quinone): wrbA (LS684_04650).
  Phylloquinol <=> Phylloquinone. Phylloquinone + NADH + H+ <=> Phylloquinol + NAD+ (R03816, EC 1.6.5.2). Catalysed by NAD(P)H dehydrogenase (quinone): wrbA.
  L-Valine <=> 3-Methyl-2-oxobutanoic acid. L-Valine + H2O + NAD+ <=> 3-Methyl-2-oxobutanoic acid + Ammonia + NADH + H+ (R01434, EC 1.4.1.9). Catalysed by leucine dehydrogenase: bcd (LS684_14070).
  L-Isoleucine <=> (S)-3-Methyl-2-oxopentanoic acid. L-Isoleucine + NAD+ + H2O <=> (S)-3-Methyl-2-oxopentanoic acid + Ammonia + NADH + H+ (R02196, EC 1.4.1.9). Catalysed by leucine dehydrogenase: bcd.
  2-Oxoglutarate <=> Succinyl-CoA. 2 Reduced ferredoxin + Succinyl-CoA + CO2 + 2 H+ <=> 2 Oxidized ferredoxin + 2-Oxoglutarate + CoA (R01197, EC 1.2.7.11, 1.2.7.3). Catalysed by 2-oxoglutarate/2-oxoacid ferredoxin oxidoreductase subunit alpha: LS684_20665; 2-oxoglutarate/2-oxoacid ferredoxin oxidoreductase subunit beta: LS684_08640, LS684_20670.
  2-Oxoglutarate <=> Succinyl-CoA. 2-Oxoglutarate + CoA + NAD+ <=> Succinyl-CoA + CO2 + NADH + H+ (R08549, EC 1.2.1.105). Catalysed by 2-oxoglutarate dehydrogenase E1 component: LS684_11525, LS684_23395; dihydrolipoyl dehydrogenase: lpdA; 2-oxoglutarate dehydrogenase E2 component (dihydrolipoamide succinyltransferase): odhB (LS684_11520), odhB (LS684_23390).
  L-Glutamate <=> 2-Oxoglutarate. 2 L-Glutamate + NADP+ <=> L-Glutamine + 2-Oxoglutarate + NADPH + H+ (R00114, EC 1.4.1.13). Catalysed by glutamate synthase (NADPH) large chain: LS684_04010.
  L-Glutamate <=> L-Glutamyl 5-phosphate. ATP + L-Glutamate <=> ADP + L-Glutamyl 5-phosphate (R00239, EC 2.7.2.11). Catalysed by glutamate 5-kinase: proB (LS684_12275), proB (LS684_23135).
  L-Glutamate <=> N-Acetyl-L-glutamate. Acetyl-CoA + L-Glutamate <=> CoA + N-Acetyl-L-glutamate (R00259, EC 2.3.1.1). Catalysed by glutamate N-acetyltransferase / amino-acid N-acetyltransferase: argJ (LS684_06000).
  N-Acetyl-L-glutamate <=> N-Acetyl-L-glutamate 5-phosphate. ATP + N-Acetyl-L-glutamate <=> ADP + N-Acetyl-L-glutamate 5-phosphate (R02649, EC 2.7.2.8). Catalysed by acetylglutamate kinase: argB (LS684_06005).
  Uroporphyrinogen I <=> Coproporphyrinogen I. Uroporphyrinogen I <=> Coproporphyrinogen I + 4 CO2 (R04972, EC 4.1.1.37). Catalysed by uroporphyrinogen decarboxylase: hemE.
  Coproporphyrinogen III <=> Coproporphyrin III. Coproporphyrinogen III + 3 Oxygen <=> Coproporphyrin III + 3 Hydrogen peroxide (R04178, EC 1.3.3.15). Catalysed by protoporphyrinogen/coproporphyrinogen III oxidase: hemY, LS684_11945, LS684_21815.
  Heme <=> Heme O. Heme + H2O + trans,trans-Farnesyl diphosphate <=> Heme O + Diphosphate (R07411, EC 2.5.1.141). Catalysed by heme o synthase: cyoE (LS684_01230), cyoE (LS684_07490).
  Heme O <=> Heme A. Heme O + H2O + 2 Acceptor <=> Heme A + 2 Reduced acceptor (R07412, EC 1.17.99.9). Catalysed by heme a synthase: LS684_07485.
  Heme <=> 5-Oxo-delta-bilirubin. Heme + 5 Reduced acceptor + 4 Oxygen <=> 5-Oxo-delta-bilirubin + Fe2+ + Formaldehyde + 5 Acceptor + 4 H2O (R10468, EC 1.14.99.48). Catalysed by heme oxygenase (staphylobilin-producing): LS684_19930.
  3-Phospho-D-glycerate <=> 3-Phospho-D-glyceroyl phosphate. ATP + 3-Phospho-D-glycerate <=> ADP + 3-Phospho-D-glyceroyl phosphate (R01512, EC 2.7.2.3). Catalysed by phosphoglycerate kinase: LS684_18255.
  3-Phospho-D-glycerate <=> 3-Phosphonooxypyruvate. 3-Phospho-D-glycerate + NAD+ <=> 3-Phosphonooxypyruvate + NADH + H+ (R01513, EC 1.1.1.95). Catalysed by D-3-phosphoglycerate dehydrogenase / 2-oxoglutarate reductase: serA (LS684_13525).
  L-Serine <=> Pyruvate. L-Serine <=> Pyruvate + Ammonia (R00220, EC 4.3.1.17, 4.3.1.19). Catalysed by L-serine dehydratase: sdaAB (LS684_08040), sdaAA (LS684_08045); threonine dehydratase: ilvA (LS684_12655).
  L-Serine <=> O-Phospho-L-serine. O-Phospho-L-serine + H2O <=> L-Serine + Orthophosphate (R00582, EC 3.1.3.3). Catalysed by phosphoserine phosphatase: LS684_22930.
  O-Phospho-L-serine <=> 3-Phosphonooxypyruvate. O-Phospho-L-serine + 2-Oxoglutarate <=> 3-Phosphonooxypyruvate + L-Glutamate (R04173, EC 2.6.1.52). Catalysed by phosphoserine aminotransferase: serC (LS684_05475).
  L-Cystathionine <=> L-Cysteine. L-Cystathionine + H2O <=> L-Cysteine + Ammonia + 2-Oxobutanoate (R01001, EC 4.4.1.1). Catalysed by cystathionine gamma-lyase / homocysteine desulfhydrase: LS684_14025.
  L-Cystathionine <=> L-Homocysteine. L-Cystathionine + H2O <=> L-Homocysteine + Ammonia + Pyruvate (R01286, EC 4.4.1.13). Catalysed by cysteine-S-conjugate beta-lyase: metC (LS684_21415); cysteine-S-conjugate beta-lyase: LS684_17250.
  L-Homocysteine <=> L-Methionine. 5-Methyltetrahydrofolate + L-Homocysteine <=> Tetrahydrofolate + L-Methionine (R00946, EC 2.1.1.13). Catalysed by 5-methyltetrahydrofolate--homocysteine methyltransferase: metH (LS684_21425); methionine synthase / methylenetetrahydrofolate reductase (NADH): LS684_21420.
  2-(2'-Methylthio)ethylmalic acid <=> 3-(2'-Methylthio)ethylmalic acid (R08620, EC 4.2.1.170). Catalysed by 3-isopropylmalate/(R)-2-methylmalate dehydratase large subunit: leuC.
  2-Oxo-5-methylthiopentanoic acid <=> Homomethionine. 2-Oxo-5-methylthiopentanoic acid + L-Amino acid <=> Homomethionine + 2-Oxo acid (R08622, EC 2.6.1.-). Catalysed by branched-chain amino acid aminotransferase: ilvE.
  2-Phospho-D-glycerate <=> Phosphoenolpyruvate. 2-Phospho-D-glycerate <=> Phosphoenolpyruvate + H2O (R00658, EC 4.2.1.11). Catalysed by enolase 1/2/3: eno (LS684_18240).
  2-Phospho-D-glycerate <=> 3-Phospho-D-glycerate (R01518, EC 5.4.2.11, 5.4.2.12). Catalysed by 2,3-bisphosphoglycerate-dependent phosphoglycerate mutase: LS684_13895; 2,3-bisphosphoglycerate-independent phosphoglycerate mutase: gpmI (LS684_18245).
  Ammonia <=> L-Glutamine. L-Glutamine + H2O <=> L-Glutamate + Ammonia (R00256, EC 3.5.1.2, 6.3.5.5). Catalysed by glutaminase: glsA (LS684_19895); carbamoyl-phosphate synthase large subunit: LS684_06020, carB; carbamoyl-phosphate synthase small subunit: LS684_06015, LS684_07880; phosphoribosylformylglycinamidine synthase subunit PurQ / glutaminase: purQ (LS684_02290).
  L-Proline <=> (S)-1-Pyrroline-5-carboxylate. L-Proline + NAD+ <=> (S)-1-Pyrroline-5-carboxylate + NADH + H+ (R01248, EC 1.5.1.2). Catalysed by pyrroline-5-carboxylate reductase: proC (LS684_04555), proC (LS684_12280), proC (LS684_13850), proC (LS684_23140).
  L-Proline <=> (S)-1-Pyrroline-5-carboxylate. L-Proline + NADP+ <=> (S)-1-Pyrroline-5-carboxylate + NADPH + H+ (R01251, EC 1.5.1.2). Catalysed by pyrroline-5-carboxylate reductase: proC.
  L-Proline <=> (S)-1-Pyrroline-5-carboxylate. L-Proline + Quinone <=> (S)-1-Pyrroline-5-carboxylate + Hydroquinone (R01253, EC 1.5.5.2). Catalysed by proline dehydrogenase: LS684_17780.
  ATP + Glycerol <=> ADP + sn-Glycerol 3-phosphate (R00847, EC 2.7.1.30). Catalysed by glycerol kinase: glpK (LS684_12060), glpK (LS684_22225).
  Links D-Glyceraldehyde and D-Glycerate. D-Glyceraldehyde + NAD+ + H2O <=> D-Glycerate + NADH + H+ (R01752, EC 1.2.1.3). Catalysed by aldehyde dehydrogenase (NAD+): LS684_10745.
  Links Triacylglycerol and 1,2-Diacyl-sn-glycerol. Triacylglycerol + H2O <=> 1,2-Diacyl-sn-glycerol + Fatty acid (R02250, EC 3.1.1.3). Catalysed by triacylglycerol lipase: LS684_22590.
  CDP-diacylglycerol <=> Phosphatidylserine. CDP-diacylglycerol + L-Serine <=> CMP + Phosphatidylserine (R01800, EC 2.7.8.8). Catalysed by CDP-diacylglycerol---serine O-phosphatidyltransferase: pssA (LS684_01330), pssA (LS684_15010), pssA (LS684_21545).
  Phosphatidylserine <=> Phosphatidylethanolamine. Phosphatidylserine <=> Phosphatidylethanolamine + CO2 (R02055, EC 4.1.1.65). Catalysed by phosphatidylserine decarboxylase: LS684_15005.
  Phosphatidate <=> CDP-diacylglycerol. CTP + Phosphatidate <=> Diphosphate + CDP-diacylglycerol (R01799, EC 2.7.7.41). Catalysed by phosphatidate cytidylyltransferase: LS684_08410.
  Phosphatidate <=> 1-Acyl-sn-glycerol 3-phosphate. Phosphatidate + CoA <=> 1-Acyl-sn-glycerol 3-phosphate + Acyl-CoA (R02241, EC 2.3.1.51). Catalysed by 1-acyl-sn-glycerol-3-phosphate acyltransferase: LS684_12665, LS684_13400.
  1,2-Diacyl-sn-glycerol <=> Phosphatidate. ATP + 1,2-Diacyl-sn-glycerol <=> ADP + Phosphatidate (R02240, EC 2.7.1.107). Catalysed by diacylglycerol kinase (ATP): LS684_02480.

Name of this pathway: Biosynthesis of secondary metabolites - Cytobacillus spongiae
KEGG pathway cspg01110
